A KEGG organism pathway
Organism: Azospirillum sp. TSH58 (Prokaryotes > Bacteria > Alphaproteobacteria > Azospirillum)
Genes are placed on KEGG's reference pathway by orthology. The organism may not use every step.
Only part of this genome's gene assignments is listed here.

[Reaction sequence 1]
(1) IMP => Xanthosine 5'-phosphate. IMP + NAD+ + H2O <=> Xanthosine 5'-phosphate + NADH + H+ (R01130, EC 1.1.1.205). Catalysed by IMP dehydrogenase: TSH58p_22860.
(2) Xanthosine 5'-phosphate => GMP. ATP + Xanthosine 5'-phosphate + Ammonia <=> AMP + Diphosphate + GMP (R01230, EC 6.3.5.2). Catalysed by GMP synthase (glutamine-hydrolysing): TSH58p_04170, TSH58p_22810. Alternatively: ATP + Xanthosine 5'-phosphate + L-Glutamine + H2O <=> AMP + Diphosphate + GMP + L-Glutamate (R01231, EC 6.3.5.2). Catalysed by GMP synthase (glutamine-hydrolysing): TSH58p_04170, TSH58p_22810.
(3) GMP <=> GDP. ATP + GMP <=> ADP + GDP (R00332, EC 2.7.4.8). Catalysed by guanylate kinase: TSH58p_28310.
(4) GDP <=> GTP. ATP + GDP <=> ADP + GTP (R00330, EC 2.7.4.6). Catalysed by nucleoside-diphosphate kinase: TSH58p_28340.

[Reaction sequence 2]
(1) UMP <=> UDP. ATP + UMP <=> ADP + UDP (R00158, EC 2.7.4.22). Catalysed by uridylate kinase: TSH58p_05760.
(2) UDP <=> UTP. ATP + UDP <=> ADP + UTP (R00156, EC 2.7.4.6). Catalysed by nucleoside-diphosphate kinase: TSH58p_28340.
(3) UTP => CTP. ATP + UTP + Ammonia <=> ADP + Orthophosphate + CTP (R00571, EC 6.3.4.2). Catalysed by CTP synthase: TSH58p_05585. Alternatively: ATP + UTP + L-Glutamine + H2O <=> ADP + Orthophosphate + CTP + L-Glutamate (R00573, EC 6.3.4.2). Catalysed by CTP synthase: TSH58p_05585.
(4) CTP <=> CDP. ATP + CDP <=> ADP + CTP (R00570, EC 2.7.4.6). Catalysed by nucleoside-diphosphate kinase: TSH58p_28340.

[Reaction sequence 3 (genes listed for only part of it)]
(1) AMP => IMP. Reaction R00181.
(2) IMP => Inosine. IMP + H2O <=> Inosine + Orthophosphate (R01126, EC 3.1.3.5). Catalysed by 5'/3'-nucleotidase: TSH58p_22445; 5'-nucleotidase / UDP-sugar diphosphatase: TSH58p_04165, TSH58p_26130.
(3) From the substrate of step 1: AMP => Adenosine. AMP + H2O <=> Adenosine + Orthophosphate (R00183, EC 3.1.3.5). Catalysed by 5'/3'-nucleotidase: TSH58p_22445; 5'-nucleotidase / UDP-sugar diphosphatase: TSH58p_04165, TSH58p_26130.
(4) Adenosine => Inosine. Adenosine + H2O <=> Inosine + Ammonia (R01560, EC 3.5.4.4). Catalysed by purine-nucleoside/S-methyl-5'-thioadenosine phosphorylase / adenosine deaminase: TSH58p_21310.
(5) Inosine <=> Hypoxanthine. Inosine + Orthophosphate <=> Hypoxanthine + alpha-D-Ribose 1-phosphate (R01863, EC 2.4.2.1). Catalysed by purine-nucleoside phosphorylase: TSH58p_06435; purine-nucleoside/S-methyl-5'-thioadenosine phosphorylase / adenosine deaminase: TSH58p_21310.
(6) Hypoxanthine => Xanthine. Hypoxanthine + NAD+ + H2O <=> Xanthine + NADH + H+ (R01768, EC 1.17.1.4). Catalysed by xanthine dehydrogenase YagR molybdenum-binding subunit: TSH58p_25160, TSH58p_28835; xanthine dehydrogenase YagS FAD-binding subunit: TSH58p_25155, TSH58p_28840; xanthine dehydrogenase small subunit: xdhA (TSH58p_05025); xanthine dehydrogenase large subunit: xdhB (TSH58p_05020); xanthine dehydrogenase YagT iron-sulfur-binding subunit: TSH58p_25150.
(7) Xanthine => Urate. Xanthine + NAD+ + H2O <=> Urate + NADH + H+ (R02103, EC 1.17.1.4). Catalysed by xanthine dehydrogenase YagR molybdenum-binding subunit: TSH58p_25160, TSH58p_28835; xanthine dehydrogenase YagS FAD-binding subunit: TSH58p_25155, TSH58p_28840; xanthine dehydrogenase small subunit: xdhA; xanthine dehydrogenase large subunit: xdhB; xanthine dehydrogenase YagT iron-sulfur-binding subunit: TSH58p_25150.

[Reaction sequence 4]
(1) IMP => N6-(1,2-Dicarboxyethyl)-AMP. GTP + IMP + L-Aspartate <=> GDP + Orthophosphate + N6-(1,2-Dicarboxyethyl)-AMP (R01135, EC 6.3.4.4). Catalysed by adenylosuccinate synthase: TSH58p_15935.
(2) N6-(1,2-Dicarboxyethyl)-AMP => AMP. N6-(1,2-Dicarboxyethyl)-AMP <=> Fumarate + AMP (R01083, EC 4.3.2.2). Catalysed by adenylosuccinate lyase: TSH58p_08695.
(3) AMP <=> ADP. ATP + AMP <=> 2 ADP (R00127, EC 2.7.4.3). Catalysed by adenylate kinase: TSH58p_15270.
(4) ADP <=> ATP. ATP + NDP <=> ADP + Nucleoside triphosphate (R00331, EC 2.7.4.6). Catalysed by nucleoside-diphosphate kinase: TSH58p_28340.

[Reaction sequence 5]
(1) GMP => Guanosine. GMP + H2O <=> Guanosine + Orthophosphate (R01227, EC 3.1.3.5). Catalysed by 5'/3'-nucleotidase: TSH58p_22445; 5'-nucleotidase / UDP-sugar diphosphatase: TSH58p_04165, TSH58p_26130.
(2) Guanosine <=> Guanine. Guanosine + Orthophosphate <=> Guanine + alpha-D-Ribose 1-phosphate (R02147, EC 2.4.2.1). Catalysed by purine-nucleoside phosphorylase: TSH58p_06435; purine-nucleoside/S-methyl-5'-thioadenosine phosphorylase / adenosine deaminase: TSH58p_21310.
(3) Guanine => Xanthine. Guanine + H2O <=> Xanthine + Ammonia (R01676, EC 3.5.4.3). Catalysed by guanine deaminase: TSH58p_08070.
(4) Xanthine => Urate. Reaction R02103 (TSH58p_25160, TSH58p_28835, TSH58p_25155, TSH58p_28840, xdhA, xdhB, TSH58p_25150), as in step 7 of reaction sequence 3.

[Reaction sequence 6]
(1) ADP => dADP. dADP + Thioredoxin disulfide + H2O <=> Thioredoxin + ADP (R02017, EC 1.17.4.1). Catalysed by ribonucleoside-diphosphate reductase alpha chain: TSH58p_08100, TSH58p_27360.
(2) dADP <=> dATP. ATP + dADP <=> ADP + dATP (R01137, EC 2.7.4.6). Catalysed by nucleoside-diphosphate kinase: TSH58p_28340.
(3) New starting compound: GDP => dGDP. dGDP + Thioredoxin disulfide + H2O <=> GDP + Thioredoxin (R02019, EC 1.17.4.1). Catalysed by ribonucleoside-diphosphate reductase alpha chain: TSH58p_08100, TSH58p_27360.
(4) dGDP <=> dGTP. ATP + dGDP <=> ADP + dGTP (R01857, EC 2.7.4.6). Catalysed by nucleoside-diphosphate kinase: TSH58p_28340.
(5) New starting compound: CDP => dCDP. dCDP + Thioredoxin disulfide + H2O <=> Thioredoxin + CDP (R02024, EC 1.17.4.1). Catalysed by ribonucleoside-diphosphate reductase alpha chain: TSH58p_08100, TSH58p_27360.
(6) dCDP <=> dCTP. ATP + dCDP <=> ADP + dCTP (R02326, EC 2.7.4.6). Catalysed by nucleoside-diphosphate kinase: TSH58p_28340.
(7) New starting compound: UDP <=> dUDP. dUDP + Thioredoxin disulfide + H2O <=> Thioredoxin + UDP (R02018, EC 1.17.4.1). Catalysed by ribonucleoside-diphosphate reductase alpha chain: TSH58p_08100, TSH58p_27360.
(8) dUDP <=> dUTP. ATP + dUDP <=> ADP + dUTP (R02331, EC 2.7.4.6). Catalysed by nucleoside-diphosphate kinase: TSH58p_28340.

[Reaction sequence 7]
(1) UDP <=> dUDP. Reaction R02018 (TSH58p_08100, TSH58p_27360), as in step 7 of reaction sequence 6.
(2) dUDP <=> dUTP. Reaction R02331 (TSH58p_28340), as in step 8 of reaction sequence 6.
(3) dUTP => dUMP. dUTP + H2O <=> dUMP + Diphosphate (R02100, EC 3.6.1.23). Catalysed by dUTP diphosphatase: TSH58p_11735.
(4) dUMP => dTMP. 5,10-Methylenetetrahydrofolate + dUMP + NADPH + H+ <=> Tetrahydrofolate + dTMP + NADP+ (R06613, EC 2.1.1.148). Catalysed by thymidylate synthase (FAD): TSH58p_06605.
(5) dTMP => dTDP. ATP + dTMP <=> ADP + dTDP (R02094, EC 2.7.4.9). Catalysed by dTMP kinase: TSH58p_04520.
(6) dTDP <=> dTTP. ATP + dTDP <=> ADP + dTTP (R02093, EC 2.7.4.6). Catalysed by nucleoside-diphosphate kinase: TSH58p_28340.

[Further reactions]
- AMP => Adenine. AMP + H2O <=> Adenine + D-Ribose 5-phosphate (R00182, EC 3.2.2.4). Catalysed by AMP nucleosidase: TSH58p_09540.
- Adenine <=> AMP. AMP + Diphosphate <=> Adenine + 5-Phospho-alpha-D-ribose 1-diphosphate (R00190, EC 2.4.2.7). Catalysed by adenine phosphoribosyltransferase: TSH58p_29095.
- Adenine => Hypoxanthine. Adenine + H2O <=> Hypoxanthine + Ammonia (R01244, EC 3.5.4.2). Catalysed by adenine deaminase: ade (TSH58p_28105).
- GMP => IMP. IMP + Ammonia + NADP+ <=> GMP + NADPH + H+ (R01134, EC 1.7.1.7). Catalysed by GMP reductase: TSH58p_25675.
- dGTP => Deoxyguanosine. dGTP + H2O <=> Deoxyguanosine + Triphosphate (R01856, EC 3.1.5.1). Catalysed by dGTPase: TSH58p_22510.
- dGMP => Deoxyguanosine. dGMP + H2O <=> Deoxyguanosine + Orthophosphate (R01968, EC 3.1.3.5, 3.1.3.89). Catalysed by 5'/3'-nucleotidase: TSH58p_22445; 5'-nucleotidase: TSH58p_24375; 5'-nucleotidase / UDP-sugar diphosphatase: TSH58p_04165, TSH58p_26130.
- Deoxyguanosine <=> Guanine. Deoxyguanosine + Orthophosphate <=> Guanine + 2-Deoxy-D-ribose 1-phosphate (R01969, EC 2.4.2.1). Catalysed by purine-nucleoside phosphorylase: TSH58p_06435.
- Guanine => GMP. GMP + Diphosphate <=> Guanine + 5-Phospho-alpha-D-ribose 1-diphosphate (R01229, EC 2.4.2.22). Catalysed by xanthine phosphoribosyltransferase: TSH58p_10460.
- dGMP <=> dGDP. ATP + dGMP <=> ADP + dGDP (R02090, EC 2.7.4.8). Catalysed by guanylate kinase: TSH58p_28310.
- Cytosine => Uracil. Cytosine + H2O <=> Uracil + Ammonia (R00974, EC 3.5.4.1). Catalysed by cytosine/creatinine deaminase: TSH58p_08335, TSH58p_20555.
- Uracil => UMP. UMP + Diphosphate <=> Uracil + 5-Phospho-alpha-D-ribose 1-diphosphate (R00966, EC 2.4.2.9). Catalysed by uracil phosphoribosyltransferase: TSH58p_12795, TSH58p_20580.
- UMP => Uridine. UMP + H2O <=> Uridine + Orthophosphate (R00963, EC 3.1.3.5). Catalysed by 5'/3'-nucleotidase: TSH58p_22445; 5'-nucleotidase / UDP-sugar diphosphatase: TSH58p_04165, TSH58p_26130.
- CMP => Cytidine. CMP + H2O <=> Cytidine + Orthophosphate (R00511, EC 3.1.3.5). Catalysed by 5'/3'-nucleotidase: TSH58p_22445; 5'-nucleotidase / UDP-sugar diphosphatase: TSH58p_04165, TSH58p_26130.
- CMP <=> CDP. ATP + CMP <=> ADP + CDP (R00512, EC 2.7.4.25). Catalysed by CMP/dCMP kinase: TSH58p_12740.
- Cytidine => Uridine. Cytidine + H2O <=> Uridine + Ammonia (R01878, EC 3.5.4.5). Catalysed by cytidine deaminase: cdd (TSH58p_06440).
- dUMP => dUDP. ATP + dUMP <=> ADP + dUDP (R02098, EC 2.7.4.9). Catalysed by dTMP kinase: TSH58p_04520.
- dUMP => Deoxyuridine. dUMP + H2O <=> Deoxyuridine + Orthophosphate (R02102, EC 3.1.3.5, 3.1.3.89). Catalysed by 5'/3'-nucleotidase: TSH58p_22445; 5'-nucleotidase: TSH58p_24375; 5'-nucleotidase / UDP-sugar diphosphatase: TSH58p_04165, TSH58p_26130.
- dCMP => Deoxycytidine. dCMP + H2O <=> Deoxycytidine + Orthophosphate (R01664, EC 3.1.3.5, 3.1.3.89). Catalysed by 5'/3'-nucleotidase: TSH58p_22445; 5'-nucleotidase: TSH58p_24375; 5'-nucleotidase / UDP-sugar diphosphatase: TSH58p_04165, TSH58p_26130.
- dCMP <=> dCDP. ATP + dCMP <=> ADP + dCDP (R01665, EC 2.7.4.25). Catalysed by CMP/dCMP kinase: TSH58p_12740.
- Deoxycytidine => Deoxyuridine. Deoxycytidine + H2O <=> Deoxyuridine + Ammonia (R02485, EC 3.5.4.5). Catalysed by cytidine deaminase: cdd.
- dCTP => dUTP. dCTP + H2O <=> dUTP + Ammonia (R02325, EC 3.5.4.13). Catalysed by dCTP deaminase: TSH58p_28750.
- dTMP => Thymidine. dTMP + H2O <=> Thymidine + Orthophosphate (R01569, EC 3.1.3.5, 3.1.3.89). Catalysed by 5'/3'-nucleotidase: TSH58p_22445; 5'-nucleotidase: TSH58p_24375; 5'-nucleotidase / UDP-sugar diphosphatase: TSH58p_04165, TSH58p_26130.
- Thymidine <=> Thymine. Thymidine + Orthophosphate <=> Thymine + 2-Deoxy-D-ribose 1-phosphate (R01570, EC 2.4.2.4). Catalysed by thymidine phosphorylase: deoA (TSH58p_06425).
- dTTP => dTMP. dTTP + H2O <=> dTMP + Diphosphate (R11323, EC 3.6.1.9, 3.6.1.-). Catalysed by nucleoside triphosphate diphosphatase: TSH58p_21570; nucleoside triphosphate pyrophosphatase: maf (TSH58p_24740).
- Adenosine <=> Adenine. Adenosine + Orthophosphate <=> Adenine + alpha-D-Ribose 1-phosphate (R01561, EC 2.4.2.1). Catalysed by purine-nucleoside phosphorylase: TSH58p_06435; purine-nucleoside/S-methyl-5'-thioadenosine phosphorylase / adenosine deaminase: TSH58p_21310.
- Xanthine => Xanthosine 5'-phosphate. Xanthosine 5'-phosphate + Diphosphate <=> Xanthine + 5-Phospho-alpha-D-ribose 1-diphosphate (R02142, EC 2.4.2.22). Catalysed by xanthine phosphoribosyltransferase: TSH58p_10460.
- Xanthosine 5'-phosphate => Xanthosine. Xanthosine 5'-phosphate + H2O <=> Xanthosine + Orthophosphate (R02719, EC 3.1.3.5). Catalysed by 5'/3'-nucleotidase: TSH58p_22445; 5'-nucleotidase / UDP-sugar diphosphatase: TSH58p_04165, TSH58p_26130.
- Xanthosine <=> Xanthine. Xanthosine + Orthophosphate <=> Xanthine + alpha-D-Ribose 1-phosphate (R02297, EC 2.4.2.1). Catalysed by purine-nucleoside phosphorylase: TSH58p_06435.
- ATP => AMP. ATP + H2O <=> AMP + Diphosphate (R00087, EC 3.6.1.9). Catalysed by nucleoside triphosphate diphosphatase: TSH58p_21570.
- GTP => GMP. GTP + H2O <=> GMP + Diphosphate (R00426, EC 3.6.1.9). Catalysed by nucleoside triphosphate diphosphatase: TSH58p_21570.
- UTP => UMP. UTP + H2O <=> UMP + Diphosphate (R00662, EC 3.6.1.9, 3.6.1.-). Catalysed by nucleoside triphosphate diphosphatase: TSH58p_21570; nucleoside triphosphate pyrophosphatase: maf.
- CTP => CMP. CTP + H2O <=> CMP + Diphosphate (R00515, EC 3.6.1.9, 3.6.1.-). Catalysed by nucleoside triphosphate diphosphatase: TSH58p_21570; nucleoside triphosphate pyrophosphatase: maf.
- XTP => Xanthosine 5'-phosphate. XTP + H2O <=> Xanthosine 5'-phosphate + Diphosphate (R02720, EC 3.6.1.66). Catalysed by XTP/dITP diphosphohydrolase: rdgB (TSH58p_10620).
- dIDP <=> dITP. ATP + dIDP <=> ADP + dITP (R03530, EC 2.7.4.6). Catalysed by nucleoside-diphosphate kinase: TSH58p_28340.
- dITP => 2'-Deoxyinosine 5'-phosphate. dITP + H2O <=> 2'-Deoxyinosine 5'-phosphate + Diphosphate (R03531, EC 3.6.1.66). Catalysed by XTP/dITP diphosphohydrolase: rdgB.
- 2'-Deoxyinosine 5'-phosphate => Deoxyinosine. 2'-Deoxyinosine 5'-phosphate + H2O <=> Deoxyinosine + Orthophosphate (R12958, EC 3.1.3.5, 3.1.3.89). Catalysed by 5'/3'-nucleotidase: TSH58p_22445; 5'-nucleotidase: TSH58p_24375; 5'-nucleotidase / UDP-sugar diphosphatase: TSH58p_04165, TSH58p_26130.
- Deoxyinosine <=> Hypoxanthine. Deoxyinosine + Orthophosphate <=> Hypoxanthine + 2-Deoxy-D-ribose 1-phosphate (R02748, EC 2.4.2.1). Catalysed by purine-nucleoside phosphorylase: TSH58p_06435.
- IDP <=> ITP. ATP + IDP <=> ADP + ITP (R00722, EC 2.7.4.6). Catalysed by nucleoside-diphosphate kinase: TSH58p_28340.
- dAMP <=> dADP. ATP + dAMP <=> ADP + dADP (R01547, EC 2.7.4.3). Catalysed by adenylate kinase: TSH58p_15270.
- dAMP => Deoxyadenosine. dAMP + H2O <=> Deoxyadenosine + Orthophosphate (R02088, EC 3.1.3.5, 3.1.3.89). Catalysed by 5'/3'-nucleotidase: TSH58p_22445; 5'-nucleotidase: TSH58p_24375; 5'-nucleotidase / UDP-sugar diphosphatase: TSH58p_04165, TSH58p_26130.
- Deoxyadenosine <=> Adenine. Deoxyadenosine + Orthophosphate <=> Adenine + 2-Deoxy-D-ribose 1-phosphate (R02557, EC 2.4.2.1). Catalysed by purine-nucleoside phosphorylase: TSH58p_06435.

Name of this pathway: Nucleotide metabolism - Azospirillum sp. TSH58
KEGG pathway azt01232
Class: Pathway map

[Modules complete in this genome]
- Adenine ribonucleotide biosynthesis, IMP => ADP,ATP (M00049)
- Guanine ribonucleotide biosynthesis, IMP => GDP,GTP (M00050)
- Pyrimidine ribonucleotide biosynthesis, UMP => UDP/UTP,CDP/CTP (M00052)
- Guanine ribonucleotide degradation, GMP => Urate (M00959)
- Adenine ribonucleotide degradation, AMP => Urate (M00958)
